Lysine biosynthesis in Lactobacillus acidophilus
Subsystem of Lactobacillus acidophilus strain ATCC 53544 (Tjmoutinho/Lactobacillus), a genome-scale metabolic model of Lactobacillus acidophilus. It holds 7 reactions and 4 genes.
The model file names no subsystems; reactions are grouped by the subsystem or pathway that their identifiers have in BiGG, VMH, KEGG or MetaCyc, so a group may be only a fragment of its pathway.

- H2O + N-acetyl-LL-2,6-diaminopimelate <=> Acetate + LL-2,6-Diaminopimelate in the cytosol. N6-Acetyl-LL-2,6-diaminoheptanedioate amidohydrolase (EC 3.5.1.47), encoded by 1579__SBML_DOTQSBML_DOT__peg_._1158.
- LL-2,6-Diaminopimelate <=> meso-2,6-Diaminopimelate in the cytosol. LL-2,6-Diaminoheptanedioate 2-epimerase (EC 5.1.1.7), encoded by 1579__SBML_DOTQSBML_DOT__peg_._1154.
- H+ + meso-2,6-Diaminopimelate => CO2 + L-Lysine in the cytosol. meso-2,6-diaminoheptanedioate carboxy-lyase (L-lysine-forming) (EC 4.1.1.20), encoded by 1579__SBML_DOTQSBML_DOT__peg_._1156.
- ATP + meso-2,6-Diaminopimelate + UDP-N-acetylmuramoyl-L-alanyl-D-glutamate => ADP + Phosphate + H+ + UDP-N-acetylmuramoyl-L-alanyl-D-gamma-glutamyl-meso-2-6-diaminopimelate in the cytosol. UDP-N-acetylmuramoyl-L-alanyl-D-glutamate:(L)-meso-2,6-diaminoheptanedioate gamma-ligase (ADP-forming) (EC 6.3.2.13), no gene assigned.
- ATP + Ala-Ala + UDP-N-acetylmuramoyl-L-alanyl-D-gamma-glutamyl-meso-2-6-diaminopimelate => ADP + Phosphate + H+ + UDP-N-acetylmuramoyl-L-alanyl-D-glutamyl-6-carboxy-L-lysyl-D-alanyl- D-alanine in the cytosol. UDP-N-acetylmuramoyl-L-alanyl-D-glutamyl-meso-2,6-diaminoheptanedioate:D-alanyl-D-alanine ligase(ADP-forming) (EC 6.3.2.10, 6.3.2.15), no gene assigned.
- L-2-Amino-6-oxopimelate => H2O + H+ + tetrahydrodipicolinate in the cytosol. rxn03012 (EC 3.5.99.-), no gene assigned.
- H2O + Acetyl-CoA + tetrahydrodipicolinate <=> CoA + L-2-Acetamido-6-oxopimelate in the cytosol. Acetyl-CoA:L-2,3,4,5-tetrahydrodipicolinate N2-acetyltransferase (EC 2.3.1.89), encoded by 1579__SBML_DOTQSBML_DOT__peg_._1157.

Genes: 1579__SBML_DOTQSBML_DOT__peg_._1157, 1579__SBML_DOTQSBML_DOT__peg_._1154, 1579__SBML_DOTQSBML_DOT__peg_._1158, 1579__SBML_DOTQSBML_DOT__peg_._1156